A KEGG organism pathway
Organism: Acinetobacter baumannii AB307-0294 (Prokaryotes > Bacteria > other Gammaproteobacteria > Acinetobacter)
Projected from a reference pathway through KEGG orthologs, so not all of it need apply to this organism.

[Reaction sequence 1]
1. Nitrate <=> Nitrite. Nitrite + Acceptor + H2O <=> Nitrate + Reduced acceptor (R00798, EC 1.7.99.-). Catalysed by assimilatory nitrate reductase catalytic subunit: nasA (ABBFA_01423).
2. Nitrite => Ammonia. Ammonia + 3 NAD+ + 2 H2O <=> Nitrite + 3 NADH + 3 H+ (R00787, EC 1.7.1.15, 1.7.1.4). Catalysed by nitrite reductase (NADH) large subunit: nasD_1 (ABBFA_01421); nitrite reductase [NAD(P)H] large subunit: nasD_2 (ABBFA_01422). Alternatively: Ammonia + 3 NADP+ + 2 H2O <=> Nitrite + 3 NADPH + 3 H+ (R00789, EC 1.7.1.4). Catalysed by nitrite reductase [NAD(P)H] large subunit: nasD_2.

[Further reactions]
Ammonia => L-Glutamine. ATP + L-Glutamate + Ammonia <=> ADP + Orthophosphate + L-Glutamine (R00253, EC 6.3.1.2). Catalysed by glutamine synthetase: ABBFA_01074.
L-Glutamate <=> Ammonia. L-Glutamate + NAD+ + H2O <=> 2-Oxoglutarate + Ammonia + NADH + H+ (R00243, EC 1.4.1.3). Catalysed by glutamate dehydrogenase (NAD(P)+): gdhA_1 (ABBFA_00377).
L-Glutamate <=> Ammonia. L-Glutamate + NADP+ + H2O <=> 2-Oxoglutarate + Ammonia + NADPH + H+ (R00248, EC 1.4.1.13, 1.4.1.3, 1.4.1.4). Catalysed by glutamate dehydrogenase (NAD(P)+): gdhA_1; glutamate dehydrogenase (NADP+): gdhA_2 (ABBFA_02561); glutamate synthase (NADPH) large chain: gltB (ABBFA_00327); glutamate synthase (NADPH) small chain: gltD (ABBFA_00328).
L-Glutamine => L-Glutamate. 2 L-Glutamate + NADP+ <=> L-Glutamine + 2-Oxoglutarate + NADPH + H+ (R00114, EC 1.4.1.13). Catalysed by glutamate synthase (NADPH) large chain: gltB; glutamate synthase (NADPH) small chain: gltD.
CO2 => HCO3-. HCO3- + H+ <=> CO2 + H2O (R10092, EC 4.2.1.1). Catalysed by carbonic anhydrase: bicA_1 (ABBFA_00288), mtcA2 (ABBFA_02603).
2-Nitropropane => Nitrite. Ethylnitronate + Oxygen + Reduced FMN <=> Acetaldehyde + Nitrite + FMN + H2O (R00025, EC 1.13.12.16). Catalysed by nitronate monooxygenase: pyrD_1 (ABBFA_00943).

[Other genes on the map]
narT (ABBFA_01099): putative nitrate transporter NarT [K02575]

This pathway is Nitrogen metabolism - Acinetobacter baumannii AB307-0294.
KEGG pathway abb00910
Class: Metabolism > Energy metabolism
